One subsystem of 796 (emmaatlls/git_repository_emma), a genome-scale metabolic model of an organism or community that the file does not name: 6 reactions and 7 genes.
The model file names no subsystems; reactions are grouped by the subsystem or pathway that their identifiers have in BiGG, VMH, KEGG or MetaCyc, so a group may be only a fragment of its pathway.

reaction | equation | compartment | EC | gene rule | PMID
Aminoacetaldehyde oxidation | Aminoacetaldehyde + H2O + NAD+ ⇌ Glycine + 2 H+ + NADH | cytosol | - | CPMLCC_02803 | -
Adenosine 5'-phosphosulfate reductase; | Adenosine 5'-phosphosulfate + Reduced thioredoxin → AMP + 2 H+ + Sulfite + Oxidized thioredoxin | cytosol | 1.8.4.10 | CPMLCC_00068 or CPMLCC_00141 or CPMLCC_03309 or CPMLCC_03701 | -
Adenosine 5  phosphosulfate reductase | Adenosine 5'-phosphosulfate + Glutaredoxin (reduced) → AMP + Glutaredoxin (oxidized) + 2 H+ + Sulfite | cytosol | - | CPMLCC_02470 | -
FMNH2 dependent dimethylsulfone monooxygenase | Dimethyl sulfone + 2 Reduced FMN + 2 O2 → Formaldehyde + 2 FMN C17H19N4O9P + 2 H2O + 5 H+ + Methanesulfonate | cytosol | - | CPMLCC_01505 | -
Metanesulfonate reductase  NADPH2 | Methanethiol + 3 H2O + 3 NADP+ ⇌ 4 H+ + Methanesulfonate + 3 NADPH | cytosol | 1.8.2.2 | - | -
PAPSSH | 2 H+ + Adenosine 3',5'-bisphosphate + Sulfate ⇌ H2O + 3'-Phosphoadenylyl sulfate | cytosol | 3.6.2.2 | - | -

Genes: CPMLCC_02803, CPMLCC_00068, CPMLCC_00141, CPMLCC_03309, CPMLCC_03701, CPMLCC_02470, CPMLCC_01505

Subsystem: Sulfur metabolism